A KEGG organism pathway
Organism: Bordetella parapertussis Bpp5 (Prokaryotes > Bacteria > Betaproteobacteria > Bordetella)
The steps and any description are KEGG's general ones. This genome's genes are matched to them by orthology.
Only part of this genome's gene assignments is listed here.

[Genes]
  dnaK (BN117_1180): molecular chaperone DnaK [K04043]
  cpn60 (BN117_3827): chaperonin GroEL [K04077; EC 5.6.1.7]
  htpG (BN117_0492): heat shock protein [K04079]

This pathway is Integrated stress response (ISR) signaling pathway - Bordetella parapertussis Bpp5.
KEGG pathway bpar04156
Class: Cellular Processes > Cell growth and death
